Gut microbiome atlas model msp_1820: Steroid hormone biosynthesis
Organism: Clostridium sp. CL-2 (metagenomic species pangenome msp_1820)
7 reactions.
The model file names no subsystems; reactions are grouped by the subsystem or pathway that their identifiers have in BiGG, VMH, KEGG or MetaCyc, so a group may be only a fragment of its pathway.

1. 5alpha-pregnane-3,20-dione:NADP+ 5-oxidoreductase, EC 1.3.1.30
   NADPH + H+ + Progesterone -> NADP + 5alpha-Pregnane-3,20-dione  (cytosol)

2. Estrone 3-sulfate sulfohydrolase, EC 3.1.6.1
   H2O + Estrone 3-sulfate -> Sulfate + H+ + Estrone  (cytosol)

3. Cortolone:NAD+ oxidoreductase, EC 1.1.1.53
   NADH + H+ + Urocortisone -> NAD + Cortolone  (cytosol)

4. Cortol:NAD+ oxidoreductase, EC 1.1.1.53
   NADH + H+ + Urocortisol -> NAD + Cortol  (cytosol)

5. 3alpha,20alpha,21-Trihydroxy-5beta-pregnane-11-one:NAD+, EC 1.1.1.53
   NADH + H+ + 5beta-Pregnane-3alpha,21-diol-11,20-dione -> NAD + 3alpha,20alpha,21-Trihydroxy-5beta-pregnane-11-one  (cytosol)

6. Pregnanediol:NAD+ oxidoreductase, EC 1.1.1.53
   NADH + H+ + 3alpha-Hydroxy-5beta-pregnane-20-one -> NAD + Diol  (cytosol)

7. 5alpha-Dihydrodeoxycorticosterone:NADP+ 5-oxidoreductase, EC 1.3.1.30
   NADPH + H+ + DOC <-> NADP + Allopregnane-21-ol-3,20-dione  (cytosol)